Reactions with no subsystem in Ruminococcus sp. CAG:177 (part 2 of 2)
Subsystem of 1262952.0 (lanl/friendlyNets), a genome-scale metabolic model of Ruminococcus sp. CAG:177. It holds 190 reactions and 159 genes.

reaction | equation | compartment | EC | gene rule | PMID
rxn08307_c0: CDP-diacylglycerol synthetase (n-C14:0) | CTP + 1,2-ditetradecanoyl-sn-glycerol 3-phosphate -> PPi + H+ + CDP-1,2-ditetradecanoylglycerol | cytosol | 2.7.7.41 | CDB42252.1 | -
rxn00816_c0: Lactose galactohydrolase | LACT + H2O <-> D-Glucose + Galactose | cytosol | 3.2.1.108, 3.2.1.23 | CDB41435.1 or CDB42029.1 or CDB42532.1 or CDB42749.1 or CDB41065.1 or CDB41121.1 or CDB42542.1 or CDB41239.1 or CDB42617.1 | -
rxn00223_c0: D-glucose aldose-ketose-isomerase | D-Glucose <-> D-Fructose | cytosol | 5.3.1.5 | CDB41129.1 | -
rxn00547_c0: ATP:D-fructose 6-phosphotransferase | D-Fructose + ATP -> ADP + H+ + D-fructose-6-phosphate | cytosol | 2.7.1.1, 2.7.1.4 | CDB42404.1 | -
rxn00559_c0: D-mannose-6-phosphate aldose-ketose-isomerase | D-mannose-6-phosphate <-> D-fructose-6-phosphate | cytosol | 5.3.1.8 | CDB42123.1 | -
rxn00558_c0: D-glucose-6-phosphate aldose-ketose-isomerase | D-glucose-6-phosphate <-> D-fructose-6-phosphate | cytosol | 5.3.1.9 | CDB42699.1 | -
rxn08296_c0: diacylglycerol kinase (n-C14:1) | 1,2-Diacyl-sn-glycerol ditetradec-7-enoyl + ATP -> 1,2-ditetradec-7-enoyl-sn-glycerol 3-phosphate + ADP | cytosol | 2.7.1.107 | CDB41177.1 | -
rxn08308_c0: CDP-diacylglycerol synthetase (n-C14:1) | CTP + 1,2-ditetradec-7-enoyl-sn-glycerol 3-phosphate -> CDP-1,2-ditetradec-7-enoylglycerol + PPi + H+ | cytosol | 2.7.7.41 | CDB42252.1 | -
rxn10254_c0: anteisoheptadecanoyl-Diacylglycerol kinase | 1,2-Dianteisoheptadecanoyl-sn-glycerol + ATP <-> 1,2-dianteisoheptadecanoyl-sn-glycerol 3-phosphate + ADP | cytosol | 2.7.1.107 | CDB41177.1 | -
rxn10221_c0: anteisoheptadecanoyl-phosphatidate cytidylyltransferase | CTP + 1,2-dianteisoheptadecanoyl-sn-glycerol 3-phosphate -> CDP-1,2-dianteisoheptadecanoylglycerol + PPi + H+ | cytosol | 2.7.7.41 | CDB42252.1 | -
rxn05733_c0: O3-acetyl-L-serine:thiosulfate 2-amino-2-carboxyethyltransferase (reducing, L-cysteine-forming) | H2S2O3 + O-Acetyl-L-serine + trdrd -> Acetate + Sulfite + L-Cysteine + H+ + trdox | cytosol | 2.5.1.47, 2.5.1.49 | CDB41630.1 | -
rxn06672_c0: biotin-carboxyl-carrier-protein:carbon-dioxide ligase (ADP-forming) | H2CO3 + Holo-[carboxylase] + ATP -> Carboxybiotin-carboxyl-carrier protein + ADP + Phosphate + H+ | cytosol | 6.3.4.14 | CDB41915.1 | -
rxn10060_c0: NAD kinase (dTTP) | TTP + NAD -> dTDP + NADP + H+ | cytosol | 2.7.1.23 | CDB42821.1 | -
rxn12638_c0: methionyl aminopeptidase | gly-pro-L + H2O -> Glycine + L-Proline | cytosol | - | CDB42063.1 or CDB41305.1 | -
rxn05248_c0: FACOAL150(anteiso) | fa4 + ATP + CoA -> fa4coa + PPi + AMP | cytosol | 6.2.1.3 | CDB42802.1 or CDB41018.1 or CDB41233.1 or CDB41974.1 | -
rxn10256_c0: isopentadecanoyl-Diacylglycerol kinase | 1,2-Diisopentadecanoyl-sn-glycerol + ATP <-> 1,2-diisopentadecanoyl-sn-glycerol 3-phosphate + ADP | cytosol | 2.7.1.107 | CDB41177.1 | -
rxn10223_c0: isopentadecanoyl-phosphatidate cytidylyltransferase | CTP + 1,2-diisopentadecanoyl-sn-glycerol 3-phosphate -> PPi + H+ + CDP-1,2-diisopentadecanoylglycerol | cytosol | 2.7.7.41 | CDB42252.1 | -
rxn08300_c0: diacylglycerol kinase (n-C18:1) | 1,2-Diacyl-sn-glycerol dioctadec-11-enoyl + ATP <-> 1,2-dioctadec-11-enoyl-sn-glycerol 3-phosphate + ADP | cytosol | 2.7.1.107 | CDB41177.1 | -
rxn08312_c0: CDP-diacylglycerol synthetase (n-C18:1) | CTP + 1,2-dioctadec-11-enoyl-sn-glycerol 3-phosphate -> PPi + H+ + CDP-1,2-dioctadec-11-enoylglycerol | cytosol | 2.7.7.41 | CDB42252.1 | -
rxn08297_c0: diacylglycerol kinase (n-C16:0) | 1,2-Diacyl-sn-glycerol dihexadecanoyl + ATP -> 1,2-dihexadecanoyl-sn-glycerol 3-phosphate + ADP | cytosol | 2.7.1.107 | CDB41177.1 | -
rxn08309_c0: CDP-diacylglycerol synthetase (n-C16:0) | CTP + 1,2-dihexadecanoyl-sn-glycerol 3-phosphate -> PPi + H+ + CDP-1,2-dihexadecanoylglycerol | cytosol | 2.7.7.41 | CDB42252.1 | -
rxn03406_c0: Undecaprenyl-diphospho-N-acetylmuramoyl-(N-acetylglucosamine)- | Undecaprenyl-diphospho-N-acetylmuramoyl-(N-acetylglucosamine)-L-alanyl-D-glutamyl-L-lysyl-D-alanyl-D-alanine + ATP + NH3 -> Undecaprenyl-diphospho-N-acetylmuramoyl-(N-acetylglucosamine)-L-alanyl-D-glutaminyl-L-lysyl-D-alanyl-D-alanine + ADP + Phosphate + H+ | cytosol | 6.3.1.2 | CDB42882.1 | -
rxn09562_c0: guanylate kinase (GMP:dATP) | H+ + dATP + GMP <-> GDP + dADP | cytosol | - | CDB42473.1 | -
rxn13784_c0: RNA transcription | -> RNA transcription | cytosol | - | (CDB41838.1 or CDB41837.1) and CDB42546.1 and CDB41695.1 and CDB41216.1 and CDB41312.1 and (CDB41838.1 or CDB41837.1) and CDB42880.1 | -
rxn08893_c0: murein D,D-carboxypeptidase (murein5p4p) (periplasm) | two linked disacharide pentapeptide and tetrapeptide murein units (uncrosslinked, middle of chain) + H2O <-> D-Alanine + two linked disacharide tetrapeptide murein units (uncrosslinked, middle of chain) | cytosol | 3.4.16.4 | CDB42601.1 or CDB41252.1 or CDB41788.1 or CDB42091.1 or CDB42478.1 | -
rxn09359_c0: UDP-N-acetylmuramoyl-L-alanyl-D-gamma-glutamyl-meso-2,6-diaminopimelate-D-alanine L,D-carboxypeptidase | UDP-N-acetylmuramoyl-L-alanyl-D-gamma-glutamyl-meso-2,6-diaminopimelate-D-alanine + H2O <-> UDP-N-acetylmuramoyl-L-alanyl-D-gamma-glutamyl-meso-2-6-diaminopimelate + D-Alanine | cytosol | - | CDB41753.1 | -
rxn08890_c0: murein D,D-carboxypeptidase (murein5px4p) (periplasm) | two disacharide linked murein units, pentapeptide crosslinked tetrapeptide (A2pm->D-ala) (middle of chain) + H2O <-> D-Alanine + two disacharide linked murein units, tetrapeptide corsslinked tetrapeptide (A2pm->D-ala) (middle of chain) | cytosol | 3.4.16.4 | CDB42601.1 or CDB41252.1 or CDB41788.1 or CDB42091.1 or CDB42478.1 | -
rxn10191_c0: D-alanine-poly(phosphoribitol) ligase | 45 ATP + 45 D-Alanine + Prenol-45n teichoic acid -> 45 PPi + 45 AMP + 90 H+ + Prenol-45n teichoic acid-alanine substituted | cytosol | 6.1.1.13 | - | -
rxn10318_c0: stearoyl-lipoteichoic acid synthesis (n=24), unlinked, D-alanine substituted | 24 ATP + 24 D-Alanine + Stearoyllipoteichoic acid (n=24), linked, unsubstituted -> 24 PPi + 24 AMP + 48 H+ + Stearoyllipoteichoic acid (n=24), linked, D-alanine substituted | cytosol | - | - | -
rxn08895_c0: murein D,D-endopeptidase (murein4px4p) (periplasm) | two disacharide linked murein units, tetrapeptide corsslinked tetrapeptide (A2pm->D-ala) (middle of chain) + H2O <-> two linked disacharide tetrapeptide murein units (uncrosslinked, middle of chain) | cytosol | - | CDB42601.1 or CDB41252.1 or CDB41788.1 or CDB42091.1 or CDB42478.1 | -
rxn12643_c0: aminopeptidase | Ala-Leu + H2O -> L-Alanine + L-Leucine | cytosol | 3.4.13.18 | CDB42063.1 or CDB41305.1 | -
rxn05251_c0: FACOAL170(anteiso) | fa12 + ATP + CoA -> fa12coa + PPi + AMP | cytosol | 6.2.1.3 | CDB42802.1 or CDB41018.1 or CDB41233.1 or CDB41974.1 | -
rxn13782_c0: Protein biosynthesis | -> Protein biosynthesis | cytosol | - | CDB42719.1 or CDB41384.1 or (CDB41732.1 and CDB41149.1 and CDB42389.1 and CDB41160.1 and CDB41434.1 and CDB41386.1 and CDB41287.1 and CDB41446.1 and CDB41302.1 and CDB41300.1 and CDB42792.1 and CDB42064.1 and CDB41297.1 and CDB41701.1 and CDB41515.1 and CDB41309.1 and CDB42007.1 and CDB41733.1 and CDB41291.1 and CDB42696.1 and CDB41702.1 and CDB41288.1 and CDB41283.1 and CDB41739.1 and CDB42006.1 and CDB41284.1 and CDB41991.1 and CDB42382.1 and CDB41726.1 and CDB41294.1 and CDB41738.1 and CDB42547.1 and CDB42721.1 and CDB42886.1 and CDB41286.1 and CDB41740.1 and CDB41296.1 and CDB41705.1 and CDB41303.1 and CDB41864.1 and CDB41285.1 and CDB42065.1 and CDB41381.1 and CDB41558.1 and CDB41290.1 and CDB42469.1 and CDB42043.1 and CDB41293.1 and CDB41156.1 and CDB41385.1 and CDB41299.1 and CDB42206.1 and CDB41298.1 and CDB41162.1 and CDB41308.1 and CDB41835.1 and CDB41569.1 and CDB41398.1 and CDB41301.1 and CDB41313.1 and CDB41311.1 and CDB41686.1 and CDB41488.1 and CDB42166.1 and CDB41836.1 and CDB41570.1 and CDB41310.1 and CDB41289.1 and CDB41775.1 and CDB41292.1 and CDB41448.1 and CDB41295.1) or CDB41387.1 | -
rxn03269_c0: dTDP-6-deoxy-L-mannose:NADP+ 4-oxidoreductase | GDP-L-rhamnose + NADP <-> GDP-4-oxo-L-rhamnose + NADPH + H+ | cytosol | 1.1.1.133 | CDB42324.1 | -
rxn08073_c0: N-Acetyl-D-glucosamine(anhydrous)N-Acetylmuramyl-tripeptide amidase | N-Acetyl-D-glucosamine(anhydrous)N-Acetylmuramyl-tripeptide + H2O <-> L-alanine-D-glutamate-meso-2,6-diaminoheptanedioate + N-Acetyl-D-glucosamine(anhydrous)N-Acetylmuramic acid | cytosol | - | CDB42918.1 or CDB42772.1 or CDB41262.1 | -
rxn08123_c0: anhydrous-N-Acetylmuramyl-tripeptide amidase | 1,6-anhydrous-N-Acetylmuramyl-tripeptide + H2O <-> 1,6-anhydrous-N-Acetylmuramate + L-alanine-D-glutamate-meso-2,6-diaminoheptanedioate | cytosol | - | CDB42918.1 or CDB42772.1 or CDB41262.1 | -
rxn08124_c0: anhydrous-N-Acetylmuramyl-tetrapeptide amidase | 1,6-anhydrous-N-Acetylmuramyl-tetrapeptide + H2O <-> L-alanine-D-glutamate-meso-2,6-diaminoheptanedioate-D-alanine + 1,6-anhydrous-N-Acetylmuramate | cytosol | - | CDB42918.1 or CDB42772.1 or CDB41262.1 | -
rxn08076_c0: N-Acetyl-D-glucosamine(anhydrous)N-Acetylmuramyl-tetrapeptide amidase | N-Acetyl-D-glucosamine(anhydrous)N-Acetylmuramyl-tetrapeptide + H2O <-> L-alanine-D-glutamate-meso-2,6-diaminoheptanedioate-D-alanine + N-Acetyl-D-glucosamine(anhydrous)N-Acetylmuramic acid | cytosol | - | CDB42918.1 or CDB42772.1 or CDB41262.1 | -
rxn10258_c0: isohexadecanoyl-Diacylglycerol kinase | 1,2-Diisohexadecanoyl-sn-glycerol + ATP -> ADP + 1,2-diisohexadecanoyl-sn-glycerol 3-phosphate | cytosol | 2.7.1.107 | CDB41177.1 | -
rxn10225_c0: isohexadecanoyl-phosphatidate cytidylyltransferase | CTP + 1,2-diisohexadecanoyl-sn-glycerol 3-phosphate -> CDP-1,2-diisohexadecanoylglycerol + PPi + H+ | cytosol | 2.7.7.41 | CDB42252.1 | -
rxn08847_c0: Lysophospholipase L2 (2-acylglycerophosphoglycerol, n-C14:1) | 2-Acyl-sn-glycero-3-phosphoglycerol tetradec-7-enoyl + H2O -> H+ + Glycerophosphoglycerol + tetradecenoate | cytosol | 3.1.1.5 | CDB42277.1 | -
rxn08299_c0: diacylglycerol kinase (n-C18:0) | 1,2-Diacyl-sn-glycerol dioctadecanoyl + ATP -> ADP + 1,2-dioctadecanoyl-sn-glycerol 3-phosphate | cytosol | 2.7.1.107 | CDB41177.1 | -
rxn08311_c0: CDP-diacylglycerol synthetase (n-C18:0) | 1,2-dioctadecanoyl-sn-glycerol 3-phosphate + CTP -> CDP-1,2-dioctadecanoylglycerol + PPi + H+ | cytosol | 2.7.7.41 | CDB42252.1 | -
rxn08380_c0: 1-Deoxy-D-xylulose kinase | 1-Deoxy-D-xylulose + ATP -> ADP + H+ + 1-deoxy-D-xylulose5-phosphate | cytosol | 2.7.1.- | CDB41128.1 or CDB42366.1 | -
rxn08025_c0: Arbutin 6-phosphate glucohydrolase | H2O + Arbutin-6P <-> D-glucose-6-phosphate + Quinol | cytosol | 3.2.1.86 | CDB41125.1 or CDB42575.1 | -
rxn08089_c0: 1-octadec-7-enoyl-sn-glycerol 3-phosphate O-acyltransferase (n-C18:1) | Octadecenoyl-ACP + H+ + 1-octadec-11-enoyl-sn-glycerol 3-phosphate -> ACP + 1,2-dioctadec-11-enoyl-sn-glycerol 3-phosphate | cytosol | 2.3.1.51 | CDB41529.1 or CDB41530.1 or CDB41209.1 | -
rxn09992_c0: 6-phospho-beta-glucosidase | H2O + Salicin-6P -> D-glucose-6-phosphate + Saligenin | cytosol | - | CDB41125.1 or CDB42575.1 | -
rxn10253_c0: isoheptadecanoyl-Diacylglycerol kinase | 1,2-Diisoheptadecanoyl-sn-glycerol + ATP <-> 1,2-diisoheptadecanoyl-sn-glycerol 3-phosphate + ADP | cytosol | 2.7.1.107 | CDB41177.1 | -
rxn10220_c0: isoheptadecanoyl-phosphatidate cytidylyltransferase | CTP + 1,2-diisoheptadecanoyl-sn-glycerol 3-phosphate -> PPi + H+ + CDP-1,2-diisoheptadecanoylglycerol | cytosol | 2.7.7.41 | CDB42252.1 | -
rxn09996_c0: teichuronic acid (n=45), unlinked, GalNAc-GlcA repeated | 45 UDP-N-acetyl-D-galactosamine + 45 UDPglucuronate <-> teichuronic acid (GlcA + GalNac, 45 repeating unit) + 45 UDP + 45 UMP | cytosol | - | CDB42197.1 | -
rxn10257_c0: anteisopentadecanoyl-Diacylglycerol kinase | 1,2-Dianteisopentadecanoyl-sn-glycerol + ATP <-> ADP + 1,2-dianteisopentadecanoyl-sn-glycerol 3-phosphate | cytosol | 2.7.1.107 | CDB41177.1 | -
rxn10224_c0: anteisopentadecanoyl-phosphatidate cytidylyltransferase | 1,2-dianteisopentadecanoyl-sn-glycerol 3-phosphate + CTP -> PPi + H+ + CDP-1,2-dianteisopentadecanoylglycerol | cytosol | 2.7.7.41 | CDB42252.1 | -
rxn08840_c0: Lysophospholipase L2 (2-acylglycerophosphoethanolamine, n-C14:1) | 2-Acyl-sn-glycero-3-phosphoethanolamine tetradec-7-enoyl + H2O -> H+ + Glycerophosphoethanolamine + tetradecenoate | cytosol | 3.1.1.5 | CDB42277.1 | -
rxn05247_c0: FACOAL140(ISO) | fa1 + ATP + CoA -> fa1coa + PPi + AMP | cytosol | 6.2.1.3 | CDB42802.1 or CDB41018.1 or CDB41233.1 or CDB41974.1 | -
rxn05252_c0: FACOAL170(ISO) | fa11 + ATP + CoA -> fa11coa + PPi + AMP | cytosol | 6.2.1.3 | CDB42802.1 or CDB41018.1 or CDB41233.1 or CDB41974.1 | -
rxn08808_c0: Lysophospholipase L1 (2-acylglycerophosphoethanolamine, n-C18:0) (periplasm) | H2O + H+ + L-2-Lysophosphatidylethanolamine -> Glycerophosphoethanolamine + ocdca | cytosol | 3.1.1.5 | CDB42277.1 | -
rxn05249_c0: FACOAL150(ISO) | fa3 + ATP + CoA -> fa3coa + PPi + AMP | cytosol | 6.2.1.3 | CDB42802.1 or CDB41018.1 or CDB41233.1 or CDB41974.1 | -
rxn08819_c0: Lysophospholipase L2 (2-acylglycerophosphotidate, n-C14:1) | 2-tetradec-7-enoyl-sn-glycerol 3-phosphate + H2O -> 2 H+ + Glycerol-3-phosphate + tetradecenoate | cytosol | 3.1.1.5 | CDB42277.1 | -
rxn08898_c0: murein D,D-endopeptidase (murein4px4px4p) (periplasm) | three disacharide linked murein units (tetrapeptide crosslinked tetrapeptide (A2pm->D-ala) & tetrapeptide corsslinked tetrapeptide (A2pm->D-ala)) (middle of chain) + H2O <-> three disacharide linked murein units (tetrapeptide crosslinked tetrapeptide (A2pm->D-ala), one uncrosslinked tetrapaptide) (middle of chain) | cytosol | - | CDB42601.1 or CDB41252.1 or CDB41788.1 or CDB42091.1 or CDB42478.1 | -
rxn08294_c0: diacylglycerol kinase (n-C12:0) | 1,2-Diacyl-sn-glycerol didodecanoyl + ATP -> ADP + 1,2-didodecanoyl-sn-glycerol 3-phosphate | cytosol | 2.7.1.107 | CDB41177.1 | -
rxn08306_c0: CDP-diacylglycerol synthetase (n-C12:0) | 1,2-didodecanoyl-sn-glycerol 3-phosphate + CTP -> CDP-1,2-didodecanoylglycerol + PPi + H+ | cytosol | 2.7.7.41 | CDB42252.1 | -
rxn00608_c0: 6-phospho-beta-D-glucosyl-(1->4)-D-glucose 6-phosphoglucohydrolase | cellobiose 6-phoshate + H2O -> D-Glucose + D-glucose-6-phosphate | cytosol | 3.2.1.86 | CDB41125.1 or CDB42575.1 | -
rxn03409_c0: Undecaprenyl-diphospho-N-acetylmuramoyl-(N-acetylglucosamine)- | ATP + NH3 + Undecaprenyl-diphospho-N-acetylmuramoyl--N-acetylglucosamine-L-ala-D-glu-meso-2-6-diaminopimeloyl-D-ala-D-ala -> Undecaprenyl-diphospho-N-acetylmuramoyl-(N-acetylglucosamine)-L-alanyl-D-glutaminyl-meso-2,6-diaminopimeloyl-D-alanyl-D-alanine + ADP + Phosphate + H+ | cytosol | 6.3.1.2 | CDB42882.1 | -
rxn10192_c0: CDP-glycerol:poly(glycerophosphate) glycerophosphotransferase | 45 CDPglycerol + N-Acetyl-beta-D-mannosaminyl-1,4-N-acetyl-D- glucosaminyldiphosphoundecaprenol <-> 45 CMP + 45 H+ + Prenol-45n teichoic acid | cytosol | 2.7.8.12 | CDB41436.1 | -
rxn10193_c0: Poly(glycerol-phosphate) alpha-glucosyltransferase | 45 UDP-glucose + Prenol-45n teichoic acid -> 45 UDP + Prenol-45n teichoic acid-glucose substituted | cytosol | 2.4.1.52 | - | -
rxn08942_c0: Maltodextrin phosphorylase (maltohexaose) | Maltohexaose + Phosphate <-> Glucose-1-phosphate + Maltopentaose | cytosol | - | CDB41763.1 | -
rxn08941_c0: Maltodextrin phosphorylase (maltopentaose) | Maltopentaose + Phosphate <-> Glucose-1-phosphate + Maltotetraose | cytosol | - | CDB41763.1 | -
rxn05740_c0: 1,4-alpha-glucan-branching enzyme | Phosphate + Glycogen <-> Glucose-1-phosphate + glycogen(n-1) | cytosol | - | CDB41763.1 | -
rxn08615_c0: glycogen synthase (ADPGlc) | glycogen(n-1) + ADPglucose <-> Glycogen + ADP | cytosol | 2.4.1.21 | CDB41315.1 | -
rxn10255_c0: isotetradecanoyl-Diacylglycerol kinase | 1,2-Diisotetradecanoyl-sn-glycerol + ATP <-> ADP + 1,2-diisotetradecanoyl-sn-glycerol 3-phosphate | cytosol | 2.7.1.107 | CDB41177.1 | -
rxn10222_c0: isotetradecanoyl-phosphatidate cytidylyltransferase | 1,2-diisotetradecanoyl-sn-glycerol 3-phosphate + CTP -> CDP-1,2-diisotetradecanoylglycerol + PPi + H+ | cytosol | 2.7.7.41 | CDB42252.1 | -
rxn09014_c0: Nucleoside triphosphate pyrophosphorylase (dttp) | H2O + TTP -> PPi + 2 H+ + dTMP | cytosol | 3.6.1.- | CDB42642.1 | -
rxn08295_c0: diacylglycerol kinase (n-C14:0) | 1,2-Diacyl-sn-glycerol ditetradecanoyl + ATP -> ADP + 1,2-ditetradecanoyl-sn-glycerol 3-phosphate | cytosol | 2.7.1.107 | CDB41177.1 | -
rxn03194_c0: (S)-2-Aceto-2-hydroxybutanoate pyruvate-lyase (carboxylating) | 2-Oxobutyrate + 2-Hydroxyethyl-ThPP <-> TPP + 2-Aceto-2-hydroxybutanoate | cytosol | 2.2.1.6 | CDB42564.1 and CDB42565.1 | -
rxn08298_c0: diacylglycerol kinase (n-C16:1) | 1,2-Diacyl-sn-glycerol dihexadec-9-enoyl + ATP -> ADP + 1,2-dihexadec-9-enoyl-sn-glycerol 3-phosphate | cytosol | 2.7.1.107 | CDB41177.1 | -
rxn08310_c0: CDP-diacylglycerol synthetase (n-C16:1) | 1,2-dihexadec-9-enoyl-sn-glycerol 3-phosphate + CTP -> CDP-1,2-dihexadec-9-enoylglycerol + PPi + H+ | cytosol | 2.7.7.41 | CDB42252.1 | -
rxn04132_c0: rxn04132 | 5-Hydroxyisourate + H2O -> CO2 + H+ + (R)-Allantoin | cytosol | - | - | -
rxn04133_c0: rxn04133 | H2O + 5-Hydroxyisourate -> Allantoin + CO2 + H+ | cytosol | - | - | -
rxn23589_c0: RXN-13329 | NH3 + Glyoxalate -> Iminoglycine + H2O | cytosol | - | - | -
rxn12008_c0: rxn12008 | all-trans-Heptaprenyl diphosphate + Isopentenyldiphosphate -> Farnesylfarnesylgeraniol + PPi + H+ | cytosol | 2.5.1.- | - | -
rxn02898_c0: O-Succinylbenzoyl-CoA 1,4-dihydroxy-2-naphthoate-lyase | Succinylbenzoyl-CoA -> CoA + 1-4-Dihydroxy-2-naphthoate | cytosol | 4.1.3.36 | - | -
rxn10484_c0: diaminopimelate dehydrogenase | NADPH + NH3 + 2 H+ + tetrahydrodipicolinate -> NADP + meso-2,6-Diaminopimelate | cytosol | - | - | -
rxn10197_c0: TECA4S | H2O + 30 UDP-glucose + 30 UDP-N-acetyl-D-galactosamine -> 30 UDP + 30 H+ + 30 UMP + tcam | cytosol | - | - | -
rxn14184_c0: nitrite oxidase | 2 Nitrite + O2 -> 2 Nitrate | cytosol | - | - | -
rxn10282_c0: stearoyl-UDP-glucosyltransferase (monoglucosyl) | UDP-glucose + 1,2-Diacyl-sn-glycerol dioctadecanoyl -> Monoglucosyl-1,2 distearoylglycerol + UDP | cytosol | - | - | -
rxn10273_c0: stearoyl-UDP-glucosyltransferase (diglucosyl) | UDP-glucose + Monoglucosyl-1,2 distearoylglycerol -> UDP + Diglucosyl-1,2 distearoylglycerol | cytosol | - | - | -
rxn10291_c0: stearoyl-lipoteichoic acid synthesis (n=24), linked, unsubstituted | Diglucosyl-1,2 distearoylglycerol + 24 CDPglycerol -> 24 CMP + 24 H+ + Stearoyllipoteichoic acid (n=24), linked, unsubstituted | cytosol | 2.7.8.12 | - | -
rxn10309_c0: stearoyl-lipoteichoic acid synthesis (n=24), linked, N-acetylglucosamine substituted | 24 UDP-N-acetylglucosamine + Stearoyllipoteichoic acid (n=24), linked, unsubstituted -> 24 UDP + Stearoyllipoteichoic acid (n=24), linked, N-acetyl-D-glucosamine | cytosol | 2.7.8.- | - | -
rxn10300_c0: stearoyl-lipoteichoic acid synthesis (n=24), linked, glucose substituted | 24 UDP-glucose + Stearoyllipoteichoic acid (n=24), linked, unsubstituted -> 24 UDP + Stearoyllipoteichoic acid (n=24), linked, glucose substituted | cytosol | 2.4.1.52 | - | -
rxn08528_c0: fumarate reductase | Fumarate + 2-Demethylmenaquinol 8 -> Succinate + 2-Demethylmenaquinone 8 | cytosol | 1.3.99.1 | - | -
rxn00137_c0: Adenosine 3',5'-bisphosphate 3'-phosphohydrolase | H2O + Adenosine 3-5-bisphosphate -> Phosphate + AMP | cytosol | 3.1.3.7 | - | -
rxn19346_c0: CYSTATHIONASE-RXN | H2O + (2R)-2-azaniumyl-4-{[(2R)-2-azaniumyl-2-carboxylatoethyl]sulfanyl}butanoate -> L-Cysteine + L-Homoserine | cytosol | - | - | -
rxn11285_c0: uridine phosphorylase | Phosphate + Deoxyuridine -> Uracil + Ribose 1-phosphate | cytosol | - | - | -
rxn30917_c0: RXN-7678 | NADP + Chlorophyll b -> NADPH + O2 + 7(1)-Hydroxychlorophyll a | cytosol | - | - | -
rxn00460_c0: UTP:pyruvate 2-O-phosphotransferase | UTP + Pyruvate -> UDP + Phosphoenolpyruvate + H+ | cytosol | 2.7.1.40 | CDB42205.1 | -
rxn05938_c0: pyruvate ferredoxin oxidoreductase | Reducedferredoxin + CO2 + Acetyl-CoA + H+ <-> Oxidizedferredoxin + CoA + Pyruvate | cytosol | 1.2.7.1 | CDB41408.1 | -
rxn00411_c0: CTP:pyruvate 2-O-phosphotransferase | Pyruvate + CTP -> Phosphoenolpyruvate + H+ + CDP | cytosol | 2.7.1.40 | CDB42205.1 | -
rxn11274_c0: pyruvate carboxylase | H2O + ATP + CO2 + Pyruvate -> ADP + Phosphate + Oxaloacetate + 2 H+ | cytosol | - | - | -
rxn07193_c0: 3-(indol-3-yl)pyruvate:ferredoxin oxidoreductase (decarboxylating,CoA-indole-acetylating) | Indolepyruvate + CoA + Oxidizedferredoxin <-> S-2-(Indol-3-yl)acetyl-CoA + CO2 + Reducedferredoxin | cytosol | 1.2.7.8 | CDB42397.1 or CDB42396.1 | -